Citrate cycle (TCA cycle) in Mycobacterium bovis BCG str. Korea 1168P
Subsystem of Path2Models BMID000000142369, a genome-scale metabolic model of Mycobacterium bovis BCG str. Korea 1168P. It holds 26 reactions and 37 genes.
The model assigns no subsystems; reactions are grouped by the KEGG pathway of their KEGG reaction, so a group may be only a fragment of its pathway. Arrows are two-way because the pipeline did not curate directions.

1. oxalosuccinate carboxy-lyase (2-oxoglutarate-forming), EC 1.1.1.41, 1.1.1.42, 4.1.1.-
   H(+) + oxalatosuccinate(3-) <=> CO(2) + 2-oxoglutarate  (intracellular)
   Genes: K60_000730 or K60_034740

2. 2-oxoglutarate:ferredoxin oxidoreductase (decarboxylating), EC 1.2.7.3
   2 H(+) + CO(2) + 2 reduced ferredoxin + succinyl-CoA(5-) <=> CoA + 2 oxidized ferredoxin + 2-oxoglutarate  (intracellular)
   Genes: K60_025490 or K60_025500 or K60_004880 or K60_008500 or K60_022970 or K60_034330

3. Isocitrate:NAD+ oxidoreductase (decarboxylating), EC 1.1.1.286, 1.1.1.41
   NAD(+) + isocitrate(3-) <=> NADH(2-) + CO(2) + 2-oxoglutarate  (intracellular)
   Genes: K60_000730 or K60_034740

4. R00621, EC 1.2.4.2
   2 H(+) + 2-oxoglutarate + Thiamine diphosphate <=> CO(2) + 3-Carboxy-1-hydroxypropyl-ThPP  (intracellular)
   Genes: K60_004880 or K60_008500 or K60_022970 or K60_025490 or K60_025500 or K60_034330

5. R03316, EC 1.2.4.2
   [Dihydrolipoyllysine-residue succinyltransferase] S-succinyldihydrolipoyllysine + Thiamine diphosphate <=> 3-Carboxy-1-hydroxypropyl-ThPP + Enzyme N6-(lipoyl)lysine  (intracellular)
   Genes: K60_004880 or K60_008500 or K60_022970 or K60_025490 or K60_025500 or K60_034330

6. R03270, EC 1.2.4.1
   H(+) + [Dihydrolipoyllysine-residue acetyltransferase] S-acetyldihydrolipoyllysine + Thiamine diphosphate <=> 2-Hydroxyethyl-ThPP + Enzyme N6-(lipoyl)lysine  (intracellular)
   Genes: K60_009000 or K60_023260 or K60_025940 or K60_025950 or K60_004880 or K60_008500 or K60_025930 or K60_034330

7. pyruvate:thiamin diphosphate acetaldehydetransferase (decarboxylating), EC 1.2.4.1, 2.2.1.6, 4.1.1.1
   H(+) + H(+) + pyruvate + Thiamine diphosphate <=> CO(2) + 2-Hydroxyethyl-ThPP  (intracellular)
   Genes: K60_009000 or K60_023260 or K60_025940 or K60_025950 or K60_019060 or K60_031130 or K60_031140 or K60_036060 or K60_036440 or K60_004880 or K60_008500 or K60_025930 or K60_034330

8. GTP:oxaloacetate carboxy-lyase (adding GTP;phosphoenolpyruvate-forming), EC 4.1.1.32
   H(+) + oxaloacetate + GTP <=> CO(2) + GDP(2-) + phosphoenolpyruvate  (intracellular)
   Genes: K60_002320

9. ITP:oxaloacetate carboxy-lyase (adding ITP; phosphoenolpyruvate-forming), EC 4.1.1.32, 4.1.1.49
   H(+) + CO(2) + phosphoenolpyruvate + IDP <=> ITP(3-) + oxaloacetate  (intracellular)
   Genes: K60_002320

10. Succinate:CoA ligase (IDP-forming), EC 6.2.1.4
   H(+) + phosphate + IDP + succinyl-CoA(5-) <=> CoA + succinate(2-) + ITP(3-)  (intracellular)
   Genes: K60_010190 or K60_010200

11. Succinate:CoA ligase (ADP-forming), EC 6.2.1.4, 6.2.1.5
   ADP + phosphate + succinyl-CoA(5-) <=> CoA + succinate(2-) + ATP  (intracellular)
   Genes: K60_010190 or K60_010200

12. Succinate:CoA ligase (GDP-forming), EC 6.2.1.4
   H(+) + CoA + succinate(2-) + GTP <=> GDP(2-) + phosphate + succinyl-CoA(5-)  (intracellular)
   Genes: K60_010190 or K60_010200

13. succinyl-CoA:enzyme N6-(dihydrolipoyl)lysine S-succinyltransferase, EC 2.3.1.61
   dihydrolipoylprotein + succinyl-CoA(5-) <=> CoA + [Dihydrolipoyllysine-residue succinyltransferase] S-succinyldihydrolipoyllysine  (intracellular)
   Genes: K60_022970 or K60_004880 or K60_008500 or K60_025490 or K60_025500 or K60_034330

14. Succinate:ubiquinone oxidoreductase, EC 1.3.5.1
   succinate(2-) + Ubiquinone <=> Ubiquinol + fumarate(2-)  (intracellular)
   Genes: K60_002690 or K60_002700 or K60_016510 or K60_034480 or K60_034490 or K60_034500 or K60_034510

15. (S)-malate hydro-lyase (fumarate-forming), EC 4.2.1.2
   H2O + fumarate(2-) <=> (S)-malate  (intracellular)
   Genes: K60_011830

16. (S)-malate:NAD+ oxidoreductase, EC 1.1.1.299, 1.1.1.37, 1.1.1.38
   H(+) + NADH(2-) + oxaloacetate <=> NAD(+) + (S)-malate  (intracellular)
   Genes: K60_013310

17. enzyme N6-(dihydrolipoyl)lysine:NAD+ oxidoreductase, EC 1.8.1.4
   H(+) + NADH(2-) + Enzyme N6-(lipoyl)lysine <=> dihydrolipoylprotein + NAD(+)  (intracellular)
   Genes: K60_004880 or K60_008500 or K60_034330 or K60_022970 or K60_025490 or K60_025500 or K60_009000 or K60_023260 or K60_025930 or K60_025940 or K60_025950

18. acetyl-CoA:enzyme N6-(dihydrolipoyl)lysine S-acetyltransferase, EC 2.3.1.12
   dihydrolipoylprotein + acetyl-CoA(4-) <=> CoA + [Dihydrolipoyllysine-residue acetyltransferase] S-acetyldihydrolipoyllysine  (intracellular)
   Genes: K60_025930 or K60_004880 or K60_008500 or K60_009000 or K60_023260 or K60_025940 or K60_025950 or K60_034330

19. acetyl-CoA:oxaloacetate C-acetyltransferase (thioester-hydrolysing), EC 2.3.3.1, 2.3.3.3, 4.1.3.7
   H2O + acetyl-CoA(4-) + oxaloacetate <=> H(+) + CoA + citrate  (intracellular)
   Genes: K60_009500 or K60_009570 or K60_012170 or K60_025960 or K60_031910

20. citrate hydro-lyase (cis-aconitate-forming), EC 4.2.1.3, 4.2.1.4
   H2O + cis-aconitate(3-) <=> citrate  (intracellular)
   Genes: K60_015820

21. acetyl-CoA:oxaloacetate C-acetyltransferase [(pro-S)-carboxymethyl-forming, ADP-phosphorylating], EC 2.3.3.8, 4.1.3.6
   CoA + citrate + ATP <=> acetyl-CoA(4-) + oxaloacetate + ADP + phosphate  (intracellular)
   Genes: K60_009500 or K60_009570 or K60_012170 or K60_025960 or K60_031910

22. pyruvate:ferredoxin 2-oxidoreductase (CoA-acetylating), EC 1.2.7.-, 1.2.7.1
   H(+) + CO(2) + reduced ferredoxin + acetyl-CoA(4-) <=> CoA + oxidized ferredoxin + pyruvate  (intracellular)
   Genes: K60_004880 or K60_008500 or K60_009000 or K60_023260 or K60_025930 or K60_025940 or K60_025950 or K60_034330

23. Pyruvate:carbon-dioxide ligase (ADP-forming), EC 6.4.1.1
   pyruvate + ATP + bicarbonate <=> H(+) + oxaloacetate + ADP + phosphate  (intracellular)
   Genes: K60_030760

24. ATP:oxaloacetate carboxy-lyase (transphosphorylating;phosphoenolpyruvate-forming), EC 4.1.1.49
   CO(2) + ADP + phosphoenolpyruvate <=> ATP + oxaloacetate  (intracellular)
   Genes: K60_002320

25. Isocitrate:NADP+ oxidoreductase, EC 1.1.1.42
   H(+) + oxalatosuccinate(3-) + NADPH <=> NADP(+) + isocitrate(3-)  (intracellular)
   Genes: K60_000730 or K60_034740

26. isocitrate hydro-lyase (cis-aconitate-forming), EC 4.2.1.3
   H2O + cis-aconitate(3-) <=> isocitrate(3-)  (intracellular)
   Genes: K60_015820